Pathway: Vancomycin resistance - Phaeobacter sp. LSS9
KEGG pathway phq01502
Organism: Phaeobacter sp. LSS9 (Prokaryotes > Bacteria > Alphaproteobacteria > Phaeobacter)
Derived from the reference map by orthology, which does not show that the pathway is active here.
Class: Human Diseases > Drug resistance: antimicrobial

Genes
D1820_00595: D-alanine--D-alanine ligase [K01921; EC 6.3.2.4]
alr (D1820_01200): alanine racemase [K01775; EC 5.1.1.1]
murF (D1820_00530): UDP-N-acetylmuramoyl-tripeptide--D-alanyl-D-alanine ligase [K01929; EC 6.3.2.10]
D1820_00535: phospho-N-acetylmuramoyl-pentapeptide-transferase [K01000; EC 2.7.8.13]
D1820_00570: UDP-N-acetylglucosamine--N-acetylmuramyl-(pentapeptide) pyrophosphoryl-undecaprenol N-acetylglucosamine transferase [K02563; EC 2.4.1.227]
